Glutamate metabolism in Streptococcus pneumoniae PCS70012
Subsystem of AGORA2 Streptococcus pneumoniae PCS70012, a genome-scale metabolic model of Streptococcus pneumoniae PCS70012, version 2.01. It holds 6 reactions and 4 genes.

- D-Glutamate ⇌ L-glutamate in the cytosol. glutamate racemase (EC 5.1.1.3), encoded by 1159085.3.26.peg.
- 2-Oxoglutarate + L-alanine ⇌ L-glutamate + Pyruvate in the cytosol. L-Alanine Transaminase (EC 2.6.1.2), no gene assigned.
- ATP + L-glutamate + Ammonium → ADP + L-glutamine + proton + hydrogenphosphate in the cytosol. Glutamine Synthetase (EC 6.3.1.2), encoded by 1159085.3.1334_18.peg.
- 2 L-glutamate + Nicotinamide adenine dinucleotide phosphate ⇌ 2-Oxoglutarate + L-glutamine + proton + Nicotinamide adenine dinucleotide phosphate - reduced in the cytosol. L-Glutamate:NADP+ oxidoreductase (transaminating) (EC 1.4.1.13), encoded by unknown gene and PCS70012_RS05040.
- L-glutamate + Water + Nicotinamide adenine dinucleotide phosphate ⇌ 2-Oxoglutarate + proton + Nicotinamide adenine dinucleotide phosphate - reduced + Ammonium in the cytosol. glutamate dehydrogenase (NADP) (EC 1.4.1.4), encoded by 1159085.3.569_8.peg.
- 1-Pyrroline-5-carboxylate + 2 Water + Nicotinamide adenine dinucleotide → L-glutamate + proton + Nicotinamide adenine dinucleotide - reduced in the cytosol. 1-pyrroline-5-carboxylate dehydrogenase (EC 1.5.1.12), no gene assigned.

Genes: 1159085.3.1334_18.peg, 1159085.3.569_8.peg, PCS70012_RS05040, 1159085.3.26.peg